Tropane, piperidine and pyridine alkaloid biosynthesis in Streptococcus gordonii str. Challis substr. CH1
Subsystem of Path2Models BMID000000141237, a genome-scale metabolic model of Streptococcus gordonii str. Challis substr. CH1. It holds 2 reactions and 1 gene.
The model assigns no subsystems; reactions are grouped by the KEGG pathway of their KEGG reaction, so a group may be only a fragment of its pathway. Arrows are two-way because the pipeline did not curate directions.

reaction | equation | compartment | EC | gene rule | PMID
MNXR32168_i: L-Phenylalanine:2-oxoglutarate aminotransferase | 2-oxoglutarate + L-phenylalanine <-> keto-phenylpyruvate + L-glutamate | intracellular | 2.6.1.1, 2.6.1.24, 2.6.1.42, 2.6.1.5, 2.6.1.57, 2.6.1.58, 2.6.1.60, 2.6.1.7, 2.6.1.9 | SGO_1411 | -
MNXR8072_i: L-phenylalanine:pyruvate aminotransferase | pyruvate + L-phenylalanine <-> keto-phenylpyruvate + L-alanine zwitterion | intracellular | 2.6.1.58 | SGO_1411 | -